Cardiolipin Biosynthesis CL(a-13:0/i-16:0/i-20:0/i-20:0) (SMP0046810, PW047716)

Organism: Homo sapiens
Category: Disease

Description:
Cardiolipin (CL) is an important component of the inner mitochondrial membrane where it constitutes about 20% of the total lipid composition. It is essential for the optimal function of numerous enzymes that are involved in mitochondrial energy metabolism. (Wikipedia) Cardiolipin biosynthesis occurs mainly in the mitochondria, but there also exists an alternative synthesis route for CDP-diacylglycerol that takes place in the endoplasmic reticulum. This second route may supplement this pathway. All membrane-localized enzymes are coloured dark green in the image. First, dihydroxyacetone phosphate (or glycerone phosphate) from glycolysis is used by the cytosolic enzyme glycerol-3-phosphate dehydrogenase [NAD(+)] to synthesize sn-glycerol 3-phosphate. Second, the mitochondrial outer membrane enzyme glycerol-3-phosphate acyltransferase esterifies an acyl-group to the sn-1 position of sn-glycerol 3-phosphate to form 1-acyl-sn-glycerol 3-phosphate (lysophosphatidic acid or LPA). Third, the enzyme 1-acyl-sn-glycerol-3-phosphate acyltransferase converts LPA into phosphatidic acid (PA or 1,2-diacyl-sn-glycerol 3-phosphate) by esterifying an acyl-group to the sn-2 position of the glycerol backbone. PA is then transferred to the inner mitochondrial membrane to continue cardiolipin synthesis. Fourth, magnesium-dependent phosphatidate cytidylyltransferase catalyzes the conversion of PA into CDP-diacylglycerol. Fifth, CDP-diacylglycerol--glycerol-3-phosphate 3-phosphatidyltransferase synthesizes phosphatidylglycerophosphate (PGP). Sixth, phosphatidylglycerophosphatase and protein-tyrosine phosphatase dephosphorylates PGP to form phosphatidylglycerol (PG). Last, cardiolipin synthase catalyzes the synthesis of cardiolipin by transferring a phosphatidyl group from a second CDP-diacylglycerol to PG. It requires a divalent metal cation cofactor. Newly synthesized cardiolipins undergo remodeling, a process carried out by the enzyme tafazzin. A mutated tafazzin gene disrupts this post-synthetic remodeling and causes Barth syndrome (BTHS), an X-linked human disease (PMID: 16973164). BTHS patients seem to lack acyl specificity and consequently, many potential cardiolipin species can exist (PMID: 16226238).

Proteins:
Phosphatidate cytidylyltransferase 2 (CDS2, O95674); Cardiolipin synthase (CRLS1, Q9UJA2); CDP-diacylglycerol--glycerol-3-phosphate 3-phosphatidyltransferase, mitochondrial (PGS1, Q32NB8); Glycerol-3-phosphate acyltransferase 1, mitochondrial (GPAM, Q9HCL2); Glycerol-3-phosphate dehydrogenase [NAD(+)], cytoplasmic (GPD1, P21695); Phosphatidylglycerophosphatase and protein-tyrosine phosphatase 1 (PTPMT1, Q8WUK0); 1-acyl-sn-glycerol-3-phosphate acyltransferase epsilon (AGPAT5, Q9NUQ2)

Metabolites:
Anteisotridecanoyl-CoA; CDP-DG(a-13:0/i-16:0); CDP-DG(i-20:0/i-20:0); CL(a-13:0/i-16:0/i-20:0/i-20:0); Coenzyme A; Cytidine monophosphate; Cytidine triphosphate; Dihydroxyacetone phosphate; Glycerol 3-phosphate; Hydrogen Ion; Isohexadecanoyl-CoA; LPA(a-13:0/0:0); NAD; NADH; PA(a-13:0/i-16:0); PG(a-13:0/i-16:0); PGP(a-13:0/i-16:0); Phosphate; Pyrophosphate; Water

Steps:
1. NADH + Dihydroxyacetone phosphate + Hydrogen Ion => NAD + Glycerol 3-phosphate; enzyme: Glycerol-3-phosphate dehydrogenase [NAD(+)], cytoplasmic (GPD1)
2. Anteisotridecanoyl-CoA + Glycerol 3-phosphate => Coenzyme A + LPA(a-13:0/0:0); enzyme: Glycerol-3-phosphate acyltransferase 1, mitochondrial (GPAM)
3. Isohexadecanoyl-CoA + LPA(a-13:0/0:0) => Coenzyme A + PA(a-13:0/i-16:0); enzyme: 1-acyl-sn-glycerol-3-phosphate acyltransferase epsilon (AGPAT5)
4. Cytidine triphosphate + PA(a-13:0/i-16:0) => CDP-DG(a-13:0/i-16:0) + Pyrophosphate; enzyme: Phosphatidate cytidylyltransferase 2 (CDS2); EC 2.7.7.41
5. CDP-DG(a-13:0/i-16:0) + Glycerol 3-phosphate => Cytidine monophosphate + PGP(a-13:0/i-16:0); enzyme: CDP-diacylglycerol--glycerol-3-phosphate 3-phosphatidyltransferase, mitochondrial (PGS1); EC 2.7.8.5
6. Water + PGP(a-13:0/i-16:0) => Phosphate + PG(a-13:0/i-16:0); enzyme: Phosphatidylglycerophosphatase and protein-tyrosine phosphatase 1 (PTPMT1)
7. CDP-DG(i-20:0/i-20:0) + PG(a-13:0/i-16:0) => Cytidine monophosphate + CL(a-13:0/i-16:0/i-20:0/i-20:0); enzyme: Cardiolipin synthase (CRLS1)

Linked pathways:
Glycolysis via Dihydroxyacetone phosphate

References:
PMID 16678169, PMID 21173190, PMID 22409430, PMID 18238778, PMID 16460752, PMID 24549054, PMID 7772607, PMID 14702039, PMID 17974005